Pseudomonas_aeruginosa_S86968_SEED_model (liaochen1988/Source_code_for_Pseudomonas_Metabolomics_Paper): D-Glutamine and D-glutamate metabolism
Organism: Pseudomonas aeruginosa
4 reactions and 4 genes.
The model file names no subsystems; reactions are grouped by the subsystem or pathway that their identifiers have in BiGG, VMH, KEGG or MetaCyc, so a group may be only a fragment of its pathway.

- L-Glutamate ⇌ D-Glutamate in the cytosol_0. glutamate racemase (EC 5.1.1.3), encoded by fig|287.6631.peg.5539 or fig|287.6631.peg.6220.
- D-Glutamate ⇌ H2O + 5-Oxo-D-proline in the cytosol_0. D glutamate hydro lyase cyclizing 5 oxo D proline forming (EC 4.2.1.48), encoded by fig|287.6631.peg.1632 or fig|287.6631.peg.1968.
- D-Glutamate + ATP + UDP-N-acetylmuramoyl-L-alanine → H+ + UDP-N-acetylmuramoyl-L-alanyl-D-glutamate + ADP + Phosphate in the cytosol_0. UDP-N-acetylmuramoyl-L-alanine:D-glutamate ligase(ADP-forming) (EC 6.3.2.9), encoded by unknown gene.
- ATP + UDP-MurNAc + L-Alanine → Phosphate + UDP-N-acetylmuramoyl-L-alanine + ADP + H+ in the cytosol_0. UDP-N-acetylmuramate:L-alanine ligase (ADP-forming) (EC 6.3.2.8), encoded by unknown gene.